Path2Models BMID000000141862: Ether lipid metabolism
Organism: Bacillus thuringiensis subsp. konkukian (strain 97-27)
2 reactions and 1 gene.
The model assigns no subsystems; reactions are grouped by the KEGG pathway of their KEGG reaction, so a group may be only a fragment of its pathway. Arrows are two-way because the pipeline did not curate directions.

1. Plasmenylethanolamine ethanolamine phosphohydrolase, EC 3.1.4.3
   H(+) + phosphoethanolamine + 1-O-(alk-1-enyl)-2-O-acylglycerol ⇌ 1-(alk-1-enyl)-2-acyl-sn-glycero-3-phosphoethanolamine + H2O  (intracellular)
   Genes: BT9727_0587

2. R07384, EC 2.7.8.1
   H(+) + 1-(alk-1-enyl)-2-acyl-sn-glycero-3-phosphoethanolamine + CMP ⇌ 1-O-(alk-1-enyl)-2-O-acylglycerol + CDP-ethanolamine(1-)  (intracellular)
   Genes: BT9727_0587